One subsystem of SRR9205817.asm1 (Gibbons-Lab/2021_microbiome_course_data), a genome-scale metabolic model of an organism or community that the file does not name: 3 reactions and 5 genes.
The model file names no subsystems; reactions are grouped by the subsystem or pathway that their identifiers have in BiGG, VMH, KEGG or MetaCyc, so a group may be only a fragment of its pathway.

- 4 Hydroxy 2 oxoglutarate <-> Glyoxylate + Pyruvate in the cytosol. 2-dehydro-3-deoxy-phosphogluconate aldolase (EC 4.1.3.16, 4.1.3.42), encoded by k141_48_116. Rhea 18169, 18170; KEGG R00470; MetaNetX MNXR97219.
- Glyoxylate + H2O + Nicotinamide adenine dinucleotide -> 2 H+ + Nicotinamide adenine dinucleotide - reduced + Oxalate in the cytosol. Glyoxylate oxidase, encoded by k141_35_91. MetaNetX MNXR100304.
- (R)-3-Hydroxybutyryl-CoA <-> Crotonoyl-CoA + H2O in the cytosol. (3R)-3-Hydroxybutanoyl-CoA hydro-lyase (EC 4.2.1.55), encoded by k141_113_22 or k141_134_47 or k141_146_48. MetaNetX MNXR94890.

Subsystem: Glyoxylate and dicarboxylate metabolism